B_wexlerae (DriesClose/Validation-PaRMMoSaHN): glucose and glucose-1-phosphate degradation
Organism: an organism or community that the file does not name
8 reactions and 3 genes.

- D-Glucose + ATP → H+ + ADP + D-glucose-6-phosphate in the cytosol. ATP:D-glucose 6-phosphotransferase (EC 2.7.1.1, 2.7.1.2), encoded by KMAKEL_04470.
- Glucose-1-phosphate ⇌ D-glucose-6-phosphate in the cytosol. alpha-D-Glucose 1-phosphate 1,6-phosphomutase (EC 5.4.2.2, 2.7.5.1), encoded by KMAKEL_07510.
- Ribose 1-phosphate ⇌ ribose-5-phosphate in the cytosol. D-Ribose 1,5-phosphomutase (EC 5.4.2.7, 2.7.5.6), encoded by KMAKEL_07510 or KMAKEL_08225.
- beta-D-Glucose + ATP → H+ + ADP + beta-D-Glucose 6-phosphate in the cytosol. ATP:beta-D-glucose 6-phosphotransferase (EC 2.7.1.1, 2.7.1.2), encoded by KMAKEL_04470.
- Glucose-1-phosphate ⇌ beta-D-Glucose 6-phosphate in the cytosol. alpha-D-glucose 1,6-phosphomutase (EC 5.4.2.2, 2.7.5.1), encoded by KMAKEL_07510.
- alpha-D-Hexose 1-phosphate ⇌ alpha-D-Hexose 6-phosphate in the cytosol. alpha-D-Hexose 1-phosphate 1,6-phosphomutase (EC 5.4.2.2, 2.7.5.1), encoded by KMAKEL_07510.
- Ribose 1-phosphate ⇌ alpha-D-Ribose 5-phosphate in the cytosol. D-Ribose 1,5-phosphomutase (EC 5.4.2.7, 2.7.5.6), encoded by KMAKEL_07510 or KMAKEL_08225.
- ATP + ALPHA-D-GLUCOSE → H+ + ADP + 6-O-phosphonato-alpha-D-glucopyranose in the cytosol. ATP:alpha-D-glucose 6-phosphotransferase (EC 2.7.1.1, 2.7.1.2), encoded by KMAKEL_04470.